264.27 (emmamglass/PATHGENN): Selenocompound metabolism
Organism: Francisella tularensis subsp. novicida
5 reactions and 15 genes.
The model file names no subsystems; reactions are grouped by the subsystem or pathway that their identifiers have in BiGG, VMH, KEGG or MetaCyc, so a group may be only a fragment of its pathway.
The model names genes by KEGG entries, such as pmob:HG718_01310. These are probably homologs, not this organism's own genes.

1. ATP:selenate adenylyltransferase (rxn23129_c), EC 2.7.7.4
   Selenate + ATP <=> PPi + Adenylylselenate  (cytosol)
   Genes: pmob:HG718_01310 or ftn:FTN_0928 or foo:CGC45_04855 or arn:CGK93_17580 or brk:CWS35_01960 or hna:Hneap_1498 or bja:bll1475 or gbm:Gbem_1629

2. Hydrogen selenide:NADP+ oxidoreductase (rxn32752_c), EC 1.8.1.-, 1.8.1.9
   Selenite + 3 NADPH + 4 H+ <=> Selenide + 3 H2O + 3 NADP  (cytosol)
   Genes: mkn:MKAN_27165 or ftd:AS84_97 or gfo:GFO_0376 or cthm:CFE_1006 or haly:HYG82_07210

3. Selenide,Water Dikinase (rxn27531_c), EC 2.7.9.3
   H2O + ATP + Selenide <=> Selenophosphate + Phosphate + AMP + H+  (cytosol)
   Genes: mlq:ASQ50_01170

4. methaneselenol:NADP+ oxidoreductase (rxn16213_c), EC 1.8.1.9
   Methylselenic acid + 2 NADPH + 3 H+ <=> Methaneselenol + 2 H2O + 2 NADP  (cytosol)
   Genes: mkn:MKAN_27165 or ftd:AS84_97 or gfo:GFO_0376 or cthm:CFE_1006 or haly:HYG82_07210

5. L-seryl-tRNA(Sec) kinase (rxn11751_c), EC 2.7.1.164
   L-Seryl-tRNA(Sec) + ATP <=> O-Phosphoseryl-tRNA(Sec) + ADP + H+  (cytosol)
   Genes: mmad:MMJJ_13480